One subsystem of Bacillus anthracis str. 'Ames Ancestor' SEED model (ModelSEED/ProjectNotebooks), a genome-scale metabolic model of Bacillus anthracis str. 'Ames Ancestor': 10 reactions and 20 genes.

reaction | equation | compartment | EC | gene rule | PMID
L-Glutamine amidohydrolase | H2O + L-Glutamine => NH3 + L-Glutamate | cytosol | 3.5.1.2 | (peg.3206) or (peg.772) | -
L-Glutamate:ammonia ligase (ADP-forming) | ATP + NH3 + L-Glutamate => ADP + Phosphate + L-Glutamine + H+ | cytosol | 6.3.1.2 | peg.3818 | -
L-Glutamate:ferredoxin oxidoreductase (transaminating) | 2 L-Glutamate + 2 Oxidizedferredoxin <=> 2-Oxoglutarate + L-Glutamine + 2 H+ + 2 Reducedferredoxin | cytosol | 1.4.7.1 | peg.3703 | -
L-Glutamate:NAD+ oxidoreductase (deaminating) | H2O + NAD + L-Glutamate <=> NADH + NH3 + 2-Oxoglutarate + H+ | cytosol | 1.4.1.2 | peg.1697 | -
L-Aspartate:2-oxoglutarate aminotransferase | 2-Oxoglutarate + L-Aspartate <=> L-Glutamate + Oxaloacetate | cytosol | 2.6.1.1 | (peg.1753) or (peg.2822) or (peg.3126) or (peg.3867) or (peg.5053) | -
L-Glutamate racemase | L-Glutamate <=> D-Glutamate | cytosol | 5.1.1.3 | (peg.1099) or (peg.4663) | -
L-aspartate:L-glutamine amido-ligase (AMP-forming) | H2O + ATP + L-Aspartate + L-Glutamine => PPi + AMP + L-Glutamate + L-Asparagine | cytosol | 6.3.5.4 | (peg.1375) or (peg.2376) | -
L-Asparagine amidohydrolase | H2O + L-Asparagine => NH3 + L-Aspartate | cytosol | 3.5.1.1 | (peg.1702) or (peg.3192) | -
L-Aspartate ammonia-lyase | L-Aspartate <=> NH3 + Fumarate | cytosol | 3.5.1.38 | (peg.1959) or (peg.3191) or (peg.877) | -
L-Aspartate:ammonia ligase (AMP-forming) | ATP + NH3 + L-Aspartate => PPi + AMP + L-Asparagine | cytosol | 6.3.1.1 | peg.1966 | -

Subsystem: Glutamine, Glutamate, Aspartate and Asparagine Biosynthesis